One subsystem of Lactobacillus acidipiscis strain ACA-DC 1533 (Tjmoutinho/Lactobacillus), a genome-scale metabolic model of Ligilactobacillus acidipiscis: 15 reactions and 10 genes.
The model file names no subsystems; reactions are grouped by the subsystem or pathway that their identifiers have in BiGG, VMH, KEGG or MetaCyc, so a group may be only a fragment of its pathway.

reaction | equation | compartment | EC | gene rule | PMID
ATP:L-glutamate 5-phosphotransferase | ATP + L-Glutamate <=> ADP + L-Glutamyl 5-phosphate | cytosol | 2.7.2.11 | 89059_._5_._peg_._552 | -
L-glutamate-5-semialdehyde:NADP+ 5-oxidoreductase (phosphorylating) | NADPH + H+ + L-Glutamyl 5-phosphate => NADP + Phosphate + L-Glutamate5-semialdehyde | cytosol | 1.2.1.41 | 89059_._5_._peg_._553 | -
L-glutamate 5-semialdehyde dehydratase (spontaneous) | L-Glutamate5-semialdehyde => H2O + H+ + 1-Pyrroline-5-carboxylate | cytosol | - | - | -
L-Proline:NADP+ 5-oxidoreductase | NADP + L-Proline <=> NADPH + 2 H+ + 1-Pyrroline-5-carboxylate | cytosol | 1.5.1.2 | 89059_._5_._peg_._836 | -
L-Proline:NAD+ 5-oxidoreductase | NAD + L-Proline <=> NADH + 2 H+ + 1-Pyrroline-5-carboxylate | cytosol | 1.5.1.2 | 89059_._5_._peg_._836 | -
L-Ornithine:2-oxo-acid aminotransferase | L-Glutamate + L-Glutamate5-semialdehyde => 2-Oxoglutarate + Ornithine | cytosol | 2.6.1.13 | - | -
L-ornithine carboxy-lyase (putrescine-forming) | Ornithine + H+ => CO2 + Putrescine | cytosol | 4.1.1.17 | 89059_._5_._peg_._163 or 89059_._5_._peg_._1338 | -
L-Arginine:4-aminobutanoate amidinotransferase | L-Arginine + GABA <=> Ornithine + 4-Guanidinobutanoate | cytosol | 2.1.4.1 | 89059_._5_._peg_._2248 | -
Carbamoyl-phosphate:L-ornithine carbamoyltransferase | Ornithine + Carbamoylphosphate => Phosphate + H+ + Citrulline | cytosol | 2.1.3.3 | 89059_._5_._peg_._2276 | -
4-Guanidinobutanoate amidinohydrolase | H2O + 4-Guanidinobutanoate <=> Urea + GABA | cytosol | 3.5.3.7 | 89059_._5_._peg_._99 | -
gamma-glutamyl-gamma aminobutyric acid dehydrogenase | H2O + NADP + gamma-glutamyl-gamma-butyraldehyde => NADPH + 2 H+ + gamma-Glutamyl-GABA | cytosol | 1.2.1.- | 89059_._5_._peg_._1391 | -
L-Arginine iminohydrolase | H2O + L-Arginine => NH3 + Citrulline | cytosol | 3.5.3.6 | 89059_._5_._peg_._2277 or 89059_._5_._peg_._2277 | -
4-aminobutanal:NAD+ 1-oxidoreductase | H2O + NAD + 4-Aminobutanal => NADH + 2 H+ + GABA | cytosol | 1.2.1.-, 1.2.1.19, 1.2.1.3 | 89059_._5_._peg_._1391 | -
rxn05126 | H2O + NAD + gamma-glutamyl-gamma-butyraldehyde => NADH + 2 H+ + gamma-Glutamyl-GABA | cytosol | 1.2.1.- | 89059_._5_._peg_._1391 | -
N2-succinyl-L-arginine iminohydrolase (decarboxylating) | 2 H2O + 2 H+ + N2-Succinyl-L-arginine => CO2 + 2 NH3 + N2-Succinyl-L-ornithine | cytosol | 2.6.1.69, 3.5.3.23 | 89059_._5_._peg_._2277 | -

Subsystem: Arginine and proline metabolism